# Non-homologous end-joining - Bacillus subtilis subsp. subtilis OH 131.1
KEGG pathway bsus03450
Organism: Bacillus subtilis subsp. subtilis OH 131.1 (Prokaryotes > Bacteria > Bacilli > Bacillus)
The steps and any description are KEGG's general ones. This genome's genes are matched to them by orthology.
Class: Genetic Information Processing > Replication and repair

Genes
Q433_07665: DNA repair protein [K10979]
ligD (Q433_07660): ATP-dependent DNA ligase [K01971; EC 6.5.1.1]
